Fatty acid biosynthesis - Leclercia sp. Colony189
KEGG pathway ler00061
Organism: Leclercia sp. Colony189 (Prokaryotes > Bacteria > Enterobacteria > Leclercia)
Derived from the reference map by orthology, which does not show that the pathway is active here.
Class: Metabolism > Lipid metabolism

Fatty acid biosynthesis, elongation (module M00083, complete in this genome)
1) Acetyl-[acyl-carrier protein] + Malonyl-[acyl-carrier protein] => Acetoacetyl-[acp]. Acetyl-[acyl-carrier protein] + Malonyl-[acyl-carrier protein] <=> Acetoacetyl-[acp] + CO2 + Acyl-carrier protein (R04355, EC 2.3.1.179, 2.3.1.41). Catalysed by 3-oxoacyl-[acyl-carrier-protein] synthase I: fabB (GNG29_15975), GNG29_21670; 3-oxoacyl-[acyl-carrier-protein] synthase II: fabF (GNG29_08710), GNG29_21685.
2) Acetoacetyl-[acp] <=> (3R)-3-Hydroxybutanoyl-[acyl-carrier protein]. (3R)-3-Hydroxybutanoyl-[acyl-carrier protein] + NADP+ <=> Acetoacetyl-[acp] + NADPH + H+ (R04533, EC 1.1.1.100). Catalysed by 3-oxoacyl-[acyl-carrier protein] reductase: GNG29_06090, fabG (GNG29_08700), GNG29_13030, GNG29_16550, fabG (GNG29_21680).
3) (3R)-3-Hydroxybutanoyl-[acyl-carrier protein] <=> But-2-enoyl-[acyl-carrier protein]. (3R)-3-Hydroxybutanoyl-[acyl-carrier protein] <=> But-2-enoyl-[acyl-carrier protein] + H2O (R04428, EC 4.2.1.59). Catalysed by 3-hydroxyacyl-[acyl-carrier protein] dehydratase / trans-2-decenoyl-[acyl-carrier protein] isomerase: fabA (GNG29_07920); 3-hydroxyacyl-[acyl-carrier-protein] dehydratase: fabZ (GNG29_04360).
4) But-2-enoyl-[acyl-carrier protein] <=> Butyryl-[acp]. Butyryl-[acp] + NAD+ <=> But-2-enoyl-[acyl-carrier protein] + NADH + H+ (R04429, EC 1.3.1.9). Catalysed by enoyl-[acyl-carrier protein] reductase I: fabI (GNG29_12410). Alternatively: Butyryl-[acp] + NADP+ <=> But-2-enoyl-[acyl-carrier protein] + NADPH + H+ (R04430, EC 1.3.1.10). Catalysed by enoyl-[acyl-carrier protein] reductase I: fabI.
5) Butyryl-[acp] + Malonyl-[acyl-carrier protein] => 3-Oxohexanoyl-[acp]. Butyryl-[acp] + Malonyl-[acyl-carrier protein] <=> 3-Oxohexanoyl-[acp] + CO2 + Acyl-carrier protein (R04952, EC 2.3.1.179, 2.3.1.41). Catalysed by 3-oxoacyl-[acyl-carrier-protein] synthase I: fabB, GNG29_21670; 3-oxoacyl-[acyl-carrier-protein] synthase II: fabF, GNG29_21685.
6) 3-Oxohexanoyl-[acp] <=> (3R)-3-Hydroxyhexanoyl-[acyl-carrier protein]. (3R)-3-Hydroxyhexanoyl-[acyl-carrier protein] + NADP+ <=> 3-Oxohexanoyl-[acp] + NADPH + H+ (R04953, EC 1.1.1.100). Catalysed by 3-oxoacyl-[acyl-carrier protein] reductase: GNG29_06090, fabG, GNG29_13030, GNG29_16550.
7) (3R)-3-Hydroxyhexanoyl-[acyl-carrier protein] <=> trans-Hex-2-enoyl-[acp]. (3R)-3-Hydroxyhexanoyl-[acyl-carrier protein] <=> trans-Hex-2-enoyl-[acp] + H2O (R04954, EC 4.2.1.59). Catalysed by 3-hydroxyacyl-[acyl-carrier protein] dehydratase / trans-2-decenoyl-[acyl-carrier protein] isomerase: fabA; 3-hydroxyacyl-[acyl-carrier-protein] dehydratase: fabZ.
8) trans-Hex-2-enoyl-[acp] <=> Hexanoyl-[acp]. Hexanoyl-[acp] + NAD+ <=> trans-Hex-2-enoyl-[acp] + NADH + H+ (R04955, EC 1.3.1.9). Catalysed by enoyl-[acyl-carrier protein] reductase I: fabI. Alternatively: Hexanoyl-[acp] + NADP+ <=> trans-Hex-2-enoyl-[acp] + NADPH + H+ (R04956, EC 1.3.1.10). Catalysed by enoyl-[acyl-carrier protein] reductase I: fabI.
9) Hexanoyl-[acp] + Malonyl-[acyl-carrier protein] => 3-Oxooctanoyl-[acp]. Hexanoyl-[acp] + Malonyl-[acyl-carrier protein] <=> 3-Oxooctanoyl-[acp] + CO2 + Acyl-carrier protein (R04957, EC 2.3.1.179, 2.3.1.41). Catalysed by 3-oxoacyl-[acyl-carrier-protein] synthase I: fabB, GNG29_21670; 3-oxoacyl-[acyl-carrier-protein] synthase II: fabF, GNG29_21685.
10) 3-Oxooctanoyl-[acp] <=> (3R)-3-Hydroxyoctanoyl-[acyl-carrier protein]. (3R)-3-Hydroxyoctanoyl-[acyl-carrier protein] + NADP+ <=> 3-Oxooctanoyl-[acp] + NADPH + H+ (R04536, EC 1.1.1.100). Catalysed by 3-oxoacyl-[acyl-carrier protein] reductase: GNG29_06090, fabG, GNG29_13030, GNG29_16550.
11) (3R)-3-Hydroxyoctanoyl-[acyl-carrier protein] <=> trans-Oct-2-enoyl-[acp]. (3R)-3-Hydroxyoctanoyl-[acyl-carrier protein] <=> trans-Oct-2-enoyl-[acp] + H2O (R04537, EC 4.2.1.59). Catalysed by 3-hydroxyacyl-[acyl-carrier protein] dehydratase / trans-2-decenoyl-[acyl-carrier protein] isomerase: fabA; 3-hydroxyacyl-[acyl-carrier-protein] dehydratase: fabZ.
12) trans-Oct-2-enoyl-[acp] <=> Octanoyl-[acp]. Octanoyl-[acp] + NAD+ <=> trans-Oct-2-enoyl-[acp] + NADH + H+ (R04958, EC 1.3.1.9). Catalysed by enoyl-[acyl-carrier protein] reductase I: fabI. Alternatively: Octanoyl-[acp] + NADP+ <=> trans-Oct-2-enoyl-[acp] + NADPH + H+ (R04959, EC 1.3.1.10). Catalysed by enoyl-[acyl-carrier protein] reductase I: fabI.
13) Octanoyl-[acp] + Malonyl-[acyl-carrier protein] => 3-Oxodecanoyl-[acp]. Octanoyl-[acp] + Malonyl-[acyl-carrier protein] <=> 3-Oxodecanoyl-[acp] + CO2 + Acyl-carrier protein (R04960, EC 2.3.1.179, 2.3.1.41). Catalysed by 3-oxoacyl-[acyl-carrier-protein] synthase I: fabB, GNG29_21670; 3-oxoacyl-[acyl-carrier-protein] synthase II: fabF, GNG29_21685.
14) 3-Oxodecanoyl-[acp] <=> (3R)-3-Hydroxydecanoyl-[acyl-carrier protein]. (3R)-3-Hydroxydecanoyl-[acyl-carrier protein] + NADP+ <=> 3-Oxodecanoyl-[acp] + NADPH (R04534, EC 1.1.1.100). Catalysed by 3-oxoacyl-[acyl-carrier protein] reductase: GNG29_06090, fabG, GNG29_13030, GNG29_16550.
15) (3R)-3-Hydroxydecanoyl-[acyl-carrier protein] <=> trans-Dec-2-enoyl-[acp]. (3R)-3-Hydroxydecanoyl-[acyl-carrier protein] <=> trans-Dec-2-enoyl-[acp] + H2O (R04535, EC 4.2.1.59). Catalysed by 3-hydroxyacyl-[acyl-carrier protein] dehydratase / trans-2-decenoyl-[acyl-carrier protein] isomerase: fabA; 3-hydroxyacyl-[acyl-carrier-protein] dehydratase: fabZ.
16) trans-Dec-2-enoyl-[acp] <=> Decanoyl-[acp]. Decanoyl-[acp] + NAD+ <=> trans-Dec-2-enoyl-[acp] + NADH + H+ (R04961, EC 1.3.1.9). Catalysed by enoyl-[acyl-carrier protein] reductase I: fabI. Alternatively: Decanoyl-[acp] + NADP+ <=> trans-Dec-2-enoyl-[acp] + NADPH + H+ (R04962, EC 1.3.1.10). Catalysed by enoyl-[acyl-carrier protein] reductase I: fabI.
17) Decanoyl-[acp] + Malonyl-[acyl-carrier protein] => 3-Oxododecanoyl-[acp]. Decanoyl-[acp] + Malonyl-[acyl-carrier protein] <=> 3-Oxododecanoyl-[acp] + CO2 + Acyl-carrier protein (R04963, EC 2.3.1.179, 2.3.1.41). Catalysed by 3-oxoacyl-[acyl-carrier-protein] synthase I: fabB, GNG29_21670; 3-oxoacyl-[acyl-carrier-protein] synthase II: fabF, GNG29_21685.
18) 3-Oxododecanoyl-[acp] <=> (3R)-3-Hydroxydodecanoyl-[acyl-carrier protein]. (3R)-3-Hydroxydodecanoyl-[acyl-carrier protein] + NADP+ <=> 3-Oxododecanoyl-[acp] + NADPH + H+ (R04964, EC 1.1.1.100). Catalysed by 3-oxoacyl-[acyl-carrier protein] reductase: GNG29_06090, fabG, GNG29_13030, GNG29_16550.
19) (3R)-3-Hydroxydodecanoyl-[acyl-carrier protein] <=> trans-Dodec-2-enoyl-[acp]. (3R)-3-Hydroxydodecanoyl-[acyl-carrier protein] <=> trans-Dodec-2-enoyl-[acp] + H2O (R04965, EC 4.2.1.59). Catalysed by 3-hydroxyacyl-[acyl-carrier protein] dehydratase / trans-2-decenoyl-[acyl-carrier protein] isomerase: fabA; 3-hydroxyacyl-[acyl-carrier-protein] dehydratase: fabZ.
20) trans-Dodec-2-enoyl-[acp] <=> Dodecanoyl-[acyl-carrier protein]. Dodecanoyl-[acyl-carrier protein] + NAD+ <=> trans-Dodec-2-enoyl-[acp] + NADH + H+ (R04724, EC 1.3.1.9). Catalysed by enoyl-[acyl-carrier protein] reductase I: fabI. Alternatively: Dodecanoyl-[acyl-carrier protein] + NADP+ <=> trans-Dodec-2-enoyl-[acp] + NADPH + H+ (R04725, EC 1.3.1.10). Catalysed by enoyl-[acyl-carrier protein] reductase I: fabI.
21) Dodecanoyl-[acyl-carrier protein] + Malonyl-[acyl-carrier protein] => 3-Oxotetradecanoyl-[acp]. Dodecanoyl-[acyl-carrier protein] + Malonyl-[acyl-carrier protein] <=> 3-Oxotetradecanoyl-[acp] + CO2 + Acyl-carrier protein (R04726, EC 2.3.1.179, 2.3.1.41). Catalysed by 3-oxoacyl-[acyl-carrier-protein] synthase I: fabB, GNG29_21670; 3-oxoacyl-[acyl-carrier-protein] synthase II: fabF, GNG29_21685.
22) 3-Oxotetradecanoyl-[acp] <=> (3R)-3-Hydroxytetradecanoyl-[acyl-carrier protein]. (3R)-3-Hydroxytetradecanoyl-[acyl-carrier protein] + NADP+ <=> 3-Oxotetradecanoyl-[acp] + NADPH + H+ (R04566, EC 1.1.1.100). Catalysed by 3-oxoacyl-[acyl-carrier protein] reductase: GNG29_06090, fabG, GNG29_13030, GNG29_16550.
23) (3R)-3-Hydroxytetradecanoyl-[acyl-carrier protein] <=> trans-Tetradec-2-enoyl-[acp]. (3R)-3-Hydroxytetradecanoyl-[acyl-carrier protein] <=> trans-Tetradec-2-enoyl-[acp] + H2O (R04568, EC 4.2.1.59). Catalysed by 3-hydroxyacyl-[acyl-carrier protein] dehydratase / trans-2-decenoyl-[acyl-carrier protein] isomerase: fabA; 3-hydroxyacyl-[acyl-carrier-protein] dehydratase: fabZ.
24) trans-Tetradec-2-enoyl-[acp] <=> Tetradecanoyl-[acp]. Tetradecanoyl-[acp] + NAD+ <=> trans-Tetradec-2-enoyl-[acp] + NADH + H+ (R04966, EC 1.3.1.9). Catalysed by enoyl-[acyl-carrier protein] reductase I: fabI. Alternatively: Tetradecanoyl-[acp] + NADP+ <=> trans-Tetradec-2-enoyl-[acp] + NADPH + H+ (R04967, EC 1.3.1.10). Catalysed by enoyl-[acyl-carrier protein] reductase I: fabI.
25) Tetradecanoyl-[acp] + Malonyl-[acyl-carrier protein] => 3-Oxohexadecanoyl-[acp]. Tetradecanoyl-[acp] + Malonyl-[acyl-carrier protein] <=> 3-Oxohexadecanoyl-[acp] + CO2 + Acyl-carrier protein (R04968, EC 2.3.1.179, 2.3.1.41). Catalysed by 3-oxoacyl-[acyl-carrier-protein] synthase I: fabB, GNG29_21670; 3-oxoacyl-[acyl-carrier-protein] synthase II: fabF, GNG29_21685.
26) 3-Oxohexadecanoyl-[acp] <=> (3R)-3-Hydroxypalmitoyl-[acyl-carrier protein]. (3R)-3-Hydroxypalmitoyl-[acyl-carrier protein] + NADP+ <=> 3-Oxohexadecanoyl-[acp] + NADPH + H+ (R04543, EC 1.1.1.100). Catalysed by 3-oxoacyl-[acyl-carrier protein] reductase: GNG29_06090, fabG, GNG29_13030, GNG29_16550.
27) (3R)-3-Hydroxypalmitoyl-[acyl-carrier protein] <=> trans-Hexadec-2-enoyl-[acp]. (3R)-3-Hydroxypalmitoyl-[acyl-carrier protein] <=> trans-Hexadec-2-enoyl-[acp] + H2O (R04544, EC 4.2.1.59). Catalysed by 3-hydroxyacyl-[acyl-carrier protein] dehydratase / trans-2-decenoyl-[acyl-carrier protein] isomerase: fabA; 3-hydroxyacyl-[acyl-carrier-protein] dehydratase: fabZ.
28) trans-Hexadec-2-enoyl-[acp] <=> Hexadecanoyl-[acp]. Hexadecanoyl-[acp] + NAD+ <=> trans-Hexadec-2-enoyl-[acp] + NADH + H+ (R04969, EC 1.3.1.9). Catalysed by enoyl-[acyl-carrier protein] reductase I: fabI. Alternatively: Hexadecanoyl-[acp] + NADP+ <=> trans-Hexadec-2-enoyl-[acp] + NADPH + H+ (R04970, EC 1.3.1.10). Catalysed by enoyl-[acyl-carrier protein] reductase I: fabI.

Fatty acid biosynthesis, initiation (module M00082, complete in this genome)
1) Acetyl-CoA <=> Malonyl-CoA. ATP + Acetyl-CoA + HCO3- <=> ADP + Orthophosphate + Malonyl-CoA (R00742, EC 6.4.1.2). Catalysed by acetyl-CoA carboxylase, biotin carboxylase subunit: accC (GNG29_20640); acetyl-CoA carboxylase carboxyl transferase subunit alpha: accA (GNG29_04385); acetyl-CoA carboxylase carboxyl transferase subunit beta: accD (GNG29_15940); acetyl-CoA carboxylase biotin carboxyl carrier protein: accB (GNG29_20635).
2) Malonyl-CoA => Malonyl-[acyl-carrier protein]. Malonyl-CoA + Acyl-carrier protein <=> CoA + Malonyl-[acyl-carrier protein] (R01626, EC 2.3.1.39). Catalysed by [acyl-carrier-protein] S-malonyltransferase: fabD (GNG29_08695).
3) From the substrate of step 1: Acetyl-CoA => Acetyl-[acyl-carrier protein]. Reaction R01624. No gene is listed for this step.
4) Acetyl-[acyl-carrier protein] + Malonyl-[acyl-carrier protein] => Acetoacetyl-[acp]. Reaction R04355 (fabB, GNG29_21670, fabF, GNG29_21685), as in step 1 of module M00083.
- Alternative to steps 3-4: Acetyl-CoA + Malonyl-[acyl-carrier protein] => Acetoacetyl-[acp]. Acetyl-CoA + Malonyl-[acyl-carrier protein] <=> Acetoacetyl-[acp] + CoA + CO2 (R10707, EC 2.3.1.180). Catalysed by 3-oxoacyl-[acyl-carrier-protein] synthase III: fabH (GNG29_08690).

Further reactions
- Hexadecanoic acid => Palmitoyl-CoA. ATP + Hexadecanoic acid + CoA <=> AMP + Palmitoyl-CoA + Diphosphate (R01280, EC 6.2.1.3). Catalysed by long-chain-fatty-acid---CoA ligase: fadD (GNG29_13205).
- Acyl-[acyl-carrier protein] + Malonyl-[acyl-carrier protein] => 3-Oxoacyl-[acyl-carrier protein]. Acyl-[acyl-carrier protein] + Malonyl-[acyl-carrier protein] <=> 3-Oxoacyl-[acyl-carrier protein] + CO2 + Acyl-carrier protein (R02768, EC 2.3.1.179, 2.3.1.41). Catalysed by 3-oxoacyl-[acyl-carrier-protein] synthase I: fabB, GNG29_21670; 3-oxoacyl-[acyl-carrier-protein] synthase II: fabF, GNG29_21685.
- 3-Oxoacyl-[acyl-carrier protein] <=> (3R)-3-Hydroxyacyl-[acyl-carrier protein]. (3R)-3-Hydroxyacyl-[acyl-carrier protein] + NADP+ <=> 3-Oxoacyl-[acyl-carrier protein] + NADPH + H+ (R02767, EC 1.1.1.100). Catalysed by 3-oxoacyl-[acyl-carrier protein] reductase: GNG29_06090, fabG, GNG29_13030, GNG29_16550.
- (3R)-3-Hydroxyacyl-[acyl-carrier protein] <=> trans-2,3-Dehydroacyl-[acyl-carrier protein]. (3R)-3-Hydroxyacyl-[acyl-carrier protein] <=> trans-2,3-Dehydroacyl-[acyl-carrier protein] + H2O (R10208, EC 4.2.1.59). Catalysed by 3-hydroxyacyl-[acyl-carrier protein] dehydratase / trans-2-decenoyl-[acyl-carrier protein] isomerase: fabA; 3-hydroxyacyl-[acyl-carrier-protein] dehydratase: fabZ.
- trans-2,3-Dehydroacyl-[acyl-carrier protein] <=> Acyl-[acyl-carrier protein]. Acyl-[acyl-carrier protein] + NAD+ <=> trans-2,3-Dehydroacyl-[acyl-carrier protein] + NADH + H+ (R01403, EC 1.3.1.9). Catalysed by enoyl-[acyl-carrier protein] reductase I: fabI.
- trans-2,3-Dehydroacyl-[acyl-carrier protein] <=> Acyl-[acyl-carrier protein]. Acyl-[acyl-carrier protein] + NADP+ <=> trans-2,3-Dehydroacyl-[acyl-carrier protein] + NADPH + H+ (R01404, EC 1.3.1.10). Catalysed by enoyl-[acyl-carrier protein] reductase I: fabI.
- Hexadecanoyl-[acp] + Malonyl-[acyl-carrier protein] => 3-Oxostearoyl-[acp]. Hexadecanoyl-[acp] + Malonyl-[acyl-carrier protein] <=> 3-Oxostearoyl-[acp] + Acyl-carrier protein + CO2 (R07762, EC 2.3.1.179, 2.3.1.41). Catalysed by 3-oxoacyl-[acyl-carrier-protein] synthase I: fabB, GNG29_21670; 3-oxoacyl-[acyl-carrier-protein] synthase II: fabF, GNG29_21685.
- 3-Oxostearoyl-[acp] <=> (3R)-3-Hydroxyoctadecanoyl-[acyl-carrier protein]. 3-Oxostearoyl-[acp] + NADPH + H+ <=> (3R)-3-Hydroxyoctadecanoyl-[acyl-carrier protein] + NADP+ (R07763, EC 1.1.1.100). Catalysed by 3-oxoacyl-[acyl-carrier protein] reductase: GNG29_06090, fabG, GNG29_13030, GNG29_16550.
- (3R)-3-Hydroxyoctadecanoyl-[acyl-carrier protein] <=> (2E)-Octadecenoyl-[acp]. (3R)-3-Hydroxyoctadecanoyl-[acyl-carrier protein] <=> (2E)-Octadecenoyl-[acp] + H2O (R07764, EC 2.3.1.-, 4.2.1.-). Catalysed by 3-hydroxyacyl-[acyl-carrier-protein] dehydratase: fabZ.
- (2E)-Octadecenoyl-[acp] <=> Octadecanoyl-[acyl-carrier protein]. (2E)-Octadecenoyl-[acp] + NADH + H+ <=> Octadecanoyl-[acyl-carrier protein] + NAD+ (R07765, EC 1.3.1.9). Catalysed by enoyl-[acyl-carrier protein] reductase I: fabI.
- trans-Dec-2-enoyl-[acp] <=> cis-Dec-3-enoyl-[acp] (R07639, EC 5.3.3.14). Catalysed by 3-hydroxyacyl-[acyl-carrier protein] dehydratase / trans-2-decenoyl-[acyl-carrier protein] isomerase: fabA.
- Long-chain fatty acid => Long-chain acyl-CoA. ATP + Long-chain fatty acid + CoA <=> AMP + Diphosphate + Long-chain acyl-CoA (R00390, EC 6.2.1.3). Catalysed by long-chain-fatty-acid---CoA ligase: fadD.

Modules complete in this genome
- beta-Oxidation, acyl-CoA synthesis (M00086)
- Fatty acid biosynthesis, initiation (M00082)
- Fatty acid biosynthesis, elongation (M00083)
